# Cardiolipin Biosynthesis CL(15:0/i-15:0/20:0/23:0) (SMP0300966)

Organism: Mus musculus
Category: Metabolite Pathway / Metabolic

## Reactions among these elements
1. Dihydroxyacetone phosphate + NADH => Glycerol 3-phosphate + NAD; catalyst: Glycerol-3-phosphate dehydrogenase [NAD(+)], cytoplasmic (Gpd1)
2. CDP-DG(15:0/15:0) + Glycerol 3-phosphate => PGP(15:0/15:0) + Cytidine monophosphate; catalyst: CDP-diacylglycerol--glycerol-3-phosphate 3-phosphatidyltransferase, mitochondrial

## Proteins
Glycerol-3-phosphate dehydrogenase [NAD(+)], cytoplasmic (Gpd1, P13707); Glycerol-3-phosphate dehydrogenase [NAD(+)], cytoplasmic (Gpd1, Q5DTS5); 1-Acyl-sn-glycerol-3-phosphate acyltransferase epsilon (Agpat5, Q9D1E8); 1-acyl-sn-glycerol-3-phosphate acyltransferase epsilon (Agpat5, Q8CGN6); Phosphatidate cytidylyltransferase 2 (Cds2, Q99L43); Phosphatidate cytidylyltransferase 2 (Cds2, Q6NSU1); CDP-diacylglycerol--glycerol-3-phosphate 3-phosphatidyltransferase, mitochondrial (Pgs1, Q8BHF7); CDP-diacylglycerol--glycerol-3-phosphate 3-phosphatidyltransferase, mitochondrial (Pgs1, Q8R4R7); Phosphatidylglycerophosphatase and protein-tyrosine phosphatase 1 (Ptpmt1, Q66GT5); Phosphatidylglycerophosphatase and protein-tyrosine phosphatase 1 (Ptpmt1, Q9D622); Glycerol-3-phosphate acyltransferase; Cardiolipin synthase

## Genes in the diagram
Gpam, Crls1

## Metabolites
CDP-DG(15:0/15:0); Coenzyme A; Cytidine monophosphate; Cytidine triphosphate; Dihydroxyacetone phosphate; Glycerol 3-phosphate; Hydrogen Ion; LysoPA(15:0/0:0); NAD; NADH; Oleoyl-CoA; PA(15:0/15:0); PG(16:0/16:0); PGP(15:0/15:0); Phosphate; Pyrophosphate; Tetradecanoyl-CoA ; Water

## Summary
Cardiolipin (CL) is an important component of the inner mitochondrial membrane where it constitutes about 20% of the total lipid composition. It is essential for the optimal function of numerous enzymes that are involved in mitochondrial energy metabolism (Wikipedia). Cardiolipin biosynthesis occurs mainly in the mitochondria, but there also exists an alternative synthesis route for CDP-diacylglycerol that takes place in the endoplasmic reticulum. This second route may supplement this pathway. All membrane-localized enzymes are coloured dark green in the image. First, dihydroxyacetone phosphate (or glycerone phosphate) from glycolysis is used by the cytosolic enzyme glycerol-3-phosphate dehydrogenase [NAD(+)] to synthesize sn-glycerol 3-phosphate. Second, the mitochondrial outer membrane enzyme glycerol-3-phosphate acyltransferase esterifies an acyl-group to the sn-1 position of sn-glycerol 3-phosphate to form 1-acyl-sn-glycerol 3-phosphate (lysophosphatidic acid or LPA). Third, the enzyme 1-acyl-sn-glycerol-3-phosphate acyltransferase converts LPA into phosphatidic acid (PA or 1,2-diacyl-sn-glycerol 3-phosphate) by esterifying an acyl-group to the sn-2 position of the glycerol backbone. PA is then transferred to the inner mitochondrial membrane to continue cardiolipin synthesis. Fourth, magnesium-dependent phosphatidate cytidylyltransferase catalyzes the conversion of PA into CDP-diacylglycerol. Fifth, CDP-diacylglycerol--glycerol-3-phosphate 3-phosphatidyltransferase synthesizes phosphatidylglycerophosphate (PGP). Sixth, phosphatidylglycerophosphatase and protein-tyrosine phosphatase dephosphorylates PGP to form phosphatidylglycerol (PG). Last, cardiolipin synthase catalyzes the synthesis of cardiolipin by transferring a phosphatidyl group from a second CDP-diacylglycerol to PG. It requires a divalent metal cation cofactor.

## References
PMID 3027100, PMID 3755721, PMID 3015943, PMID 1721057, PMID 16682971, PMID 16141072